iMF217_v2 (mfondi/CDKL5_recombinant_production): Galactose metabolism
Organism: an organism or community that the file does not name
3 reactions and 3 genes.
The model file names no subsystems; reactions are grouped by the subsystem or pathway that their identifiers have in BiGG, VMH, KEGG or MetaCyc, so a group may be only a fragment of its pathway.

1. ATP:D-galactose 1-phosphotransferase, EC 2.7.1.6
   ATP + Galactose <=> ADP + D-Galactose 1-phosphate  (cytosol)
   Genes: PSHA_RS08685
   Note: KEGG_RID:R01092

2. UTP:alpha-D-hexose-1-phosphate uridylyltransferase, EC 2.7.7.10
   UTP + D-Galactose 1-phosphate <=> PPi + UDP-galactose  (cytosol)
   Genes: PSHA_RS08690
   Note: KEGG_RID:R00502
PROTEIN_CLASS:2.7.7.10

3. UDPglucose 4-epimerase, EC 5.1.3.2
   UDP-glucose <=> UDP-galactose  (cytosol)
   Genes: PSHA_RS02275
   Note: KEGG_RID:R00291

Genes: PSHA_RS08690, PSHA_RS08685, PSHA_RS02275